Phosphatidylinositol phosphate metabolism in Homo sapiens
Subsystem of blankName (saracardoso/Metabolic_Models), a genome-scale metabolic model of Homo sapiens. It holds 8 reactions and 9 genes.

- H2O + phosphatidylinositol-4,5-bisphosphate ⇌ 1-phosphatidyl-1D-myo-inositol-5-phosphate + Pi in the nucleus. Phosphatidylinositol-3,4-Bisphosphate 4-Phosphatase (EC 3.1.3.66), no gene assigned. PMID 11756679, 7556092, 7567999, 9295334, 9356448.
- 1-phosphatidyl-1D-myo-inositol-5-phosphate + H2O → PI pool + Pi in the nucleus. Phosphatidylinositol-3,4,5-Trisphosphate 3-Phosphatase (EC 3.1.3.67), no gene assigned. PMID 7556092, 9367831. Closed in the default model.
- H2O + PI pool → H+ + inositol + phosphatidate-LD-PI pool in the cytosol. Phospholipase D (EC 3.1.4.4), encoded by PLD2. PMID 3135804.
- H2O + PI pool → H+ + inositol + phosphatidate-LD-PI pool in the endoplasmic reticulum. Phospholipase D (EC 3.1.4.4), encoded by PLD1. PMID 3135804. Closed in the default model.
- H2O + phosphatidylinositol-4,5-bisphosphate ⇌ Pi + 1-phosphatidyl-1D-myo-inositol-5-phosphate in the mitochondria. Phosphatidylinositol-3,4-Bisphosphate 4-Phosphatase (EC 3.1.3.66), encoded by OXSM. PMID 11756679, 7556092, 7567999, 9295334, 9356448.
- ATP + 1-phosphatidyl-1D-myo-inositol-5-phosphate → ADP + H+ + phosphatidylinositol-4,5-bisphosphate in the mitochondria. 1-Phosphatidylinositol 4-Kinase (EC 2.7.1.67), encoded by PI4KB or PI4KA. PMID 10358929, 11493657, 7961848, 9211928.
- ATP + phosphatidylinositol-3,5-bisphosphate → ADP + H+ + phosphatidylinositol-3,4,5-trisphosphate in the endoplasmic reticulum. 1-Phosphatidylinositol-4-Phosphate 5-Kinase (EC 2.7.1.68), encoded by PIP4K2A or PIP4K2C or PIP4K2B. PMID 10231032, 10358929, 11493657, 9211928. Closed in the default model.
- H2O + phosphatidylinositol-3,4,5-trisphosphate → phosphatidylinositol-3,5-bisphosphate + Pi in the endoplasmic reticulum. Phosphatidylinositol-3,4,5-Trisphosphate 3-Phosphatase (EC 3.1.3.67), encoded by TPTE2. PMID 7556092. Closed in the default model.

Genes: OXSM, PIP4K2A, PIP4K2C, PIP4K2B, PI4KB, PI4KA, TPTE2, PLD2, PLD1